One subsystem of AGORA2 Streptococcus pneumoniae MNZ11b, a genome-scale metabolic model of Streptococcus pneumoniae MNZ11b, version 2.01: 12 reactions and 10 genes.

reaction | equation | compartment | EC | gene rule | PMID
aspartate kinase, irreversible | L-aspartate + ATP -> 4-Phospho-L-aspartate + ADP | cytosol | - | 1315307.3.1202.peg | -
aspartate-semialdehyde dehydrogenase | L-Aspartate 4-semialdehyde + NADP+ + phosphate <-> 4-Phospho-L-aspartate + H+ + NADPH | cytosol | 1.2.1.11 | 1315307.3.269_2.peg | -
Choline sulfate sulfohydrolase | Choline sulfate + H2O -> Choline + H+ + sulfate | cytosol | 3.1.6.6 | SP3UMMC_RS0107780 | -
homoserine dehydrogenase (NADH) | L-homoserine + NAD+ <-> L-Aspartate 4-semialdehyde + H+ + NADH | cytosol | 1.1.1.3 | 1315307.3.610.peg | -
homoserine dehydrogenase (NADPH) | L-homoserine + NADP+ <-> L-Aspartate 4-semialdehyde + H+ + NADPH | cytosol | 1.1.1.3 | 1315307.3.610.peg | -
homoserine kinase | ATP + L-homoserine -> ADP + H+ + O-phosphonato-L-homoserine(2-) | cytosol | 2.7.1.39 | 1315307.3.611_6.peg | -
Threonine Synthase | H2O + O-phosphonato-L-homoserine(2-) -> phosphate + L-threonine | cytosol | 4.2.3.1 | 1315307.3.185.peg | -
L-Threonine Deaminase | L-threonine -> 2-Oxobutanoate + Ammonium | cytosol | 4.3.1.19 | 1315307.3.1168_1.peg | -
3-Phospho-D-glycerateNAD+ 2-oxidoreductase | 3-Phospho-D-glycerate + NAD+ <-> 3-phosphonatooxypyruvate(3-) + H+ + NADH | cytosol | 1.1.1.95 | - | -
Phosphoserine Transaminase | 3-phosphonatooxypyruvate(3-) + L-glutamate -> 2-Oxoglutarate + O-Phospho-L-serine | cytosol | 2.6.1.52 | - | -
Phosphoserine Phosphatase (L-Serine) | H2O + O-Phospho-L-serine -> phosphate + L-serine | cytosol | 3.1.3.3 | 1315307.3.1395_4.peg or 1315307.3.1396_4.peg | -
Glycine Hydroxymethyltransferase, Reversible | L-serine + 5,6,7,8-Tetrahydrofolate <-> Glycine + H2O + 5,10-Methylenetetrahydrofolate | cytosol | 2.1.2.1 | 1315307.3.280.peg | -

Genes: 1315307.3.269_2.peg, 1315307.3.1202.peg, SP3UMMC_RS0107780, 1315307.3.280.peg, 1315307.3.610.peg, 1315307.3.611_6.peg, 1315307.3.1395_4.peg, 1315307.3.1396_4.peg, 1315307.3.1168_1.peg, 1315307.3.185.peg

Subsystem: Glycine, serine, alanine, and threonine metabolism